Inositol phosphate metabolism in an organism or community that the file does not name
Subsystem of BOM_ss5_draft (dr-richard-barker/Myco_tissue_RNAseq), a genome-scale metabolic model of an organism or community that the file does not name. It holds 7 reactions and 9 genes.
The model file names no subsystems; reactions are grouped by the subsystem or pathway that their identifiers have in BiGG, VMH, KEGG or MetaCyc, so a group may be only a fragment of its pathway.

1. D-myo-Inositol-1,3-bisphosphate 3-phosphohydrolase, EC 3.1.3.64
   Inositol 1,3-bisphosphate + H2O => Inositol 1-phosphate + Phosphate  (cytosol)
   Genes: KAN1671487.1

2. ATP:1D-myo-inositol 1,3,4,5,6-pentakisphosphate 2-phosphotransferase, EC 2.7.1.158
   Inositol 1,3,4,5,6-pentakisphosphate + ATP => Phytate + ADP + H+  (cytosol)
   Genes: KAN1671539.1

3. 1-Phosphatidyl-1D-myo-inositol 3-phosphate 3-phosphohydrolase, EC 3.1.3.64
   1-Phosphatidyl-1D-myo-inositol 3-phosphate + H2O => Phosphate + 1-Phosphatidyl-myo-inositol  (cytosol)
   Genes: KAN1671487.1

4. ATP:1-Phosphatidyl-1D-myo-inositol 4-phosphotransferase, EC 2.7.1.67
   ATP + 1-Phosphatidyl-myo-inositol => Phosphatidylinositol 4-phosphate + ADP + H+  (cytosol)
   Genes: KAN1671892.1 or KAN1677463.1

5. 1-Phosphatidyl-1D-myo-inositol-4,5-bisphosphate inositoltrisphosphohydrolase, EC 3.1.4.11
   Phosphatidylinositol-4,5-bisphosphate + H2O => Ins(1,4,5)P3 + H+ + 1,2-Diacyl-sn-glycerol  (cytosol)
   Genes: KAN1672347.1 or KAN1690839.1

6. Phosphatidyl-myo-inositol-4,5-bisphosphate 4-phosphohydrolase, EC 3.1.3.36
   H2O + Phosphatidylinositol-4,5-bisphosphate => Phosphate + Phosphatidylinositol 4-phosphate  (cytosol)
   Genes: KAN1687083.1

7. ATP:1-phosphatidyl-1D-myo-inositol-3-phosphate 5-phosphotransferase, EC 2.7.1.150
   ATP + 1-Phosphatidyl-1D-myo-inositol 3-phosphate => 1-Phosphatidyl-1D-myo-inositol 3,5-bisphosphate + ADP + H+  (cytosol)
   Genes: KAN1675428.1 or KAN1678835.1

Genes: KAN1671487.1, KAN1671539.1, KAN1671892.1, KAN1677463.1, KAN1672347.1, KAN1690839.1, KAN1687083.1, KAN1675428.1, KAN1678835.1